Alternate Carbon, Levulinate Metabolism in an organism or community that the file does not name
Subsystem of SRR9205864.asm1 (Gibbons-Lab/2021_microbiome_course_data), a genome-scale metabolic model of an organism or community that the file does not name. It holds 7 reactions and 2 genes.
The model file names no subsystems; reactions are grouped by the subsystem or pathway that their identifiers have in BiGG, VMH, KEGG or MetaCyc, so a group may be only a fragment of its pathway.

1. Levulinate CoA ligase (LEVUACOAL)
   4 Oxopentanoate + ATP + CoA => 4 Oxopentanoyl CoA + AMP + Diphosphate  (cytosol)
   Genes: k141_3467_388

2. 4 Oxopentanoyl CoA 4 dehydrogenase (NAD) (4OXPTCOADHx)
   4 Oxopentanoyl CoA + H+ + NADH => 4 Hydroxypentanoyl CoA + NAD+  (cytosol)
   Genes: k141_3691_16

3. 4 Hydroxypentanoyl CoA kinase (4HPTNCOAK)
   4 Hydroxypentanoyl CoA + ATP => 4 Phosphooxypentanoyl CoA + ADP + H+  (cytosol)

4. 4 (Phosphooxy pentanoyl CoA mutase (4POPCOAM)
   4 Phosphooxypentanoyl CoA => 3 Pentenoyl CoA + Phosphate  (cytosol)

5. 4 (Phosphooxy pentanoyl CoA mutase (4POPCOAM2)
   3 Pentenoyl CoA <=> 2 Pentenoyl CoA  (cytosol)

6. 4 (Phosphooxy pentanoyl CoA mutase (4POPCOAM3)
   2 Pentenoyl CoA + H2O => 3-Hydroxypentoyl-CoA  (cytosol)

7. 4 Oxopentanoyl CoA 4 dehydrogenase (NADP) (4OXPTCOADHy)
   4 Oxopentanoyl CoA + H+ + NADPH => 4 Hydroxypentanoyl CoA + NADP+  (cytosol)
   Genes: k141_3691_16

Genes: k141_3691_16, k141_3467_388